One subsystem of AGORA2 Yersinia enterocolitica subsp enterocolitica WA 314, a genome-scale metabolic model of Yersinia enterocolitica subsp enterocolitica WA 314, version 2.01: 12 reactions and 18 genes.

- D-Glutamate <-> 5-Oxo-D-proline + H2O in the cytosol. D-Glutamate hydro-lyase (cyclizing), encoded by YWA314_RS18680.
- D-Glutamate <-> L-glutamate in the cytosol. glutamate racemase (EC 5.1.1.3), encoded by 1194086.3.4041.peg.
- 2-Oxoglutarate + L-alanine <-> L-glutamate + Pyruvate in the cytosol. L-Alanine Transaminase (EC 2.6.1.2), encoded by 1194086.3.2209.peg.
- ATP + L-glutamate + H+ <-> ADP + L-Glutamyl 1-phosphate in the cytosol. ATP:L-glutamate 1-phosphotransferase, encoded by WP_005173537.1 or YWA314_RS06950.
- ATP + L-glutamate + Ammonium -> ADP + L-glutamine + H+ + phosphate in the cytosol. Glutamine Synthetase (EC 6.3.1.2), encoded by 1194086.3.3922_18.peg.
- L-glutamine + H2O -> L-glutamate + Ammonium in the cytosol. glutaminase (EC 1.4.1.13, 1.4.7.1, 3.5.1.2, 3.5.1.38, 4.3.3.6, 6.3.4.2, 6.3.5.2, 6.3.5.4, 6.3.5.5), encoded by 1194086.3.1111.peg or 1194086.3.2847.peg or 1194086.3.3045.peg.
- L-glutamate + H+ -> 4-Aminobutanoate + CO2 in the cytosol. Glutamate Decarboxylase (EC 4.1.1.15), encoded by (WP_005174163.1 or YWA314_RS05885) or WP_005173560.1.
- L-glutamate + H2O + NADP+ <-> 2-Oxoglutarate + H+ + NADPH + Ammonium in the cytosol. glutamate dehydrogenase (NADP) (EC 1.4.1.4), encoded by 1194086.3.3463_8.peg.
- 2 L-glutamate + NADP+ <-> 2-Oxoglutarate + L-glutamine + H+ + NADPH in the cytosol. L-Glutamate:NADP+ oxidoreductase (transaminating) (EC 1.4.1.13), encoded by YWA314_RS05670 and YWA314_RS05675.
- 2-Oxoglutarate + L-glutamine + H+ + NADH -> 2 L-glutamate + NAD+ in the cytosol. glutamate synthase (NADH2) (EC 1.4.1.13), encoded by 1194086.3.3091_1.peg or 1194086.3.3092_2.peg.
- 1-Pyrroline-5-carboxylate + 2 H2O + NAD+ -> L-glutamate + H+ + NADH in the cytosol. 1-pyrroline-5-carboxylate dehydrogenase (EC 1.5.1.12), encoded by YWA314_RS12600.
- L-Glutamate 5-semialdehyde + H2O + NAD+ -> L-glutamate + 2 H+ + NADH in the cytosol. 1-pyrroline-5-carboxylate dehydrogenase (EC 1.5.1.12), encoded by YWA314_RS12600.

Subsystem: Glutamate metabolism